One subsystem of CC4414_CarveMe_Model (pramotec/GSMN_chlamy), a genome-scale metabolic model of an organism or community that the file does not name: 16 reactions and 24 genes.
The model file names no subsystems; reactions are grouped by the subsystem or pathway that their identifiers have in BiGG, VMH, KEGG or MetaCyc, so a group may be only a fragment of its pathway.

- L-Aspartate + ATP ⇌ 4-Phospho-L-aspartate + ADP in the cytosol. Aspartate kinase (EC 2.7.2.4), encoded by g10022_t1 or g1179_t1 or g7950_t1.
- L-Aspartate 4-semialdehyde + NADP+ + Phosphate ⇌ 4-Phospho-L-aspartate + H+ + NADPH in the cytosol. Aspartate-semialdehyde dehydrogenase (EC 1.2.1.11), encoded by g5326_t1.
- L-Allo-threonine + NADP+ ⇌ L-2-Amino-3-oxobutanoate + H+ + NADPH in the cytosol. L-allo-threonine dehydrogenase (EC 1.1.1.381), encoded by g2328_t1.
- L-2-Amino-3-oxobutanoate + H+ → Aminoacetone + CO2 in the cytosol. L-2-amino-3-oxobutanoate decarboxylation (spontaneous) (EC 1.1.1.381), spontaneous (no gene).
- L-Homoserine + NADP+ ⇌ L-Aspartate 4-semialdehyde + H+ + NADPH in the cytosol. Homoserine dehydrogenase (NADPH) (EC 1.1.1.3), encoded by g10022_t1 or g16766_t1 or g7950_t1.
- L-Aspartate 4-semialdehyde + Pyruvate → 2,3-Dihydrodipicolinate + 2 H2O + H+ in the cytosol. Dihydrodipicolinate synthase, encoded by g15_t1.
- ATP + L-Homoserine → ADP + H+ + O-Phospho-L-homoserine in the cytosol. Homoserine kinase (EC 2.7.1.39), encoded by g11371_t1 or g15512_t1 or g2232_t1.
- H2O + O-Phospho-L-homoserine → Phosphate + L-Threonine in the cytosol. Threonine synthase (EC 4.2.3.1), encoded by g6897_t1.
- L-Threonine → Acetaldehyde + Glycine in the cytosol. Threonine aldolase (EC 4.1.2.48, 4.1.2.5), encoded by g9499_t1.
- H2O + N-Succinyl-LL-2,6-diaminoheptanedioate → LL-2,6-Diaminoheptanedioate + Succinate in the cytosol. Succinyl-diaminopimelate desuccinylase (EC 3.5.1.18), encoded by g10945_t1 or g5321_t1.
- LL-2,6-Diaminoheptanedioate ⇌ Meso-2,6-Diaminoheptanedioate in the cytosol. Diaminopimelate epimerase (EC 5.1.1.7), encoded by g12175_t1.
- Meso-2,6-Diaminoheptanedioate + H+ → CO2 + L-Lysine in the cytosol. Diaminopimelate decarboxylase (EC 4.1.1.20), encoded by g11645_t1.
- H+ + L-Lysine → 1,5-Diaminopentane + CO2 in the cytosol. Lysine decarboxylase (EC 4.1.1.18), encoded by g5095_t1 or g5935_t1.
- 2-Oxoglutarate + N-Succinyl-LL-2,6-diaminoheptanedioate ⇌ L-Glutamate + N-Succinyl-2-L-amino-6-oxoheptanedioate in the cytosol. Succinyldiaminopimelate transaminase (EC 2.6.1.17), encoded by g15305_t1 or g2510_t1 or g3595_t1 or g3810_t1 or g4955_t1 or g8145_t1.
- H2O + Succinyl-CoA + 2,3,4,5-Tetrahydrodipicolinate → CoA + N-Succinyl-2-L-amino-6-oxoheptanedioate in the cytosol. Tetrahydrodipicolinate succinylase (EC 2.3.1.117), no gene assigned.
- L-Allo-threonine → Acetaldehyde + Glycine in the cytosol. L-allo-Threonine Aldolase, encoded by g9499_t1.

Subsystem: Threonine and Lysine Metabolism